bin_207 (David-Lee86/min-com-choc): protein S-nitrosylation and denitrosylation
Organism: an organism or community that the file does not name
5 reactions and 1 gene.

- S-(hydroxysulfenamide)glutathione + glutathione -> glutathione disulfide + hydroxylamine in the cytosol. RXN-17886, no gene assigned.
- 2 H+ + hydroxylamine + NADH -> ammonium + H2O + NAD+ in the cytosol. Ammonia:(acceptor) oxidoreductase, no gene assigned.
- a [protein]-L-cysteine + nitric oxide + dioxygen -> a [protein] 3-nitrosothio-L-alanine + superoxide + H+ in the cytosol. RXN-17880, no gene assigned.
- a [protein] 3-nitrosothio-L-alanine + glutathione <-> a [protein]-L-cysteine + S-nitrosoglutathione in the cytosol. RXN-17887, no gene assigned.
- S-nitrosoglutathione + NADH + H+ -> S-(hydroxysulfenamide)glutathione + NAD+ in the cytosol. RXN-17884, encoded by bin_207_contig6_491958_493073_+.